Pathway: Metabolic pathways - Streptomyces sp. YIM 121038 (part 7 of 9)
KEGG pathway styi01100
Organism: Streptomyces sp. YIM 121038 (Prokaryotes > Bacteria > Actinomycetota > Streptomyces)
Projected from a reference pathway through KEGG orthologs, so not all of it need apply to this organism.

Further reactions
  2-Phenylacetamide <=> Phenylacetic acid. 2-Phenylacetamide + H2O <=> Phenylacetic acid + Ammonia (R02540, EC 3.5.1.4). Catalysed by amidase: nylA1 (C9F11_03355), nylA2 (C9F11_03880), nylA3 (C9F11_04205), aam2 (C9F11_26305), gatA2 (C9F11_34850), gatA4 (C9F11_38775), aam3 (C9F11_39530), amiE (C9F11_41665).
  Maleylpyruvate <=> 3-Fumarylpyruvate (R03868, EC 5.2.1.4). Catalysed by maleylpyruvate isomerase: C9F11_10945.
  L-Phenylalanine <=> 2-Phenylacetamide. L-Phenylalanine + Oxygen <=> 2-Phenylacetamide + CO2 (R00698, EC 1.11.1.21). Catalysed by catalase-peroxidase: katG (C9F11_35610).
  L-Tyrosine + 3,4-Dihydroxy-L-phenylalanine <=> Dopaquinone. 3,4-Dihydroxy-L-phenylalanine + L-Tyrosine + Oxygen <=> Dopaquinone + 3,4-Dihydroxy-L-phenylalanine + H2O (R02078, EC 1.14.18.1). Catalysed by tyrosinase: melC1, melC2.
  3-(4-Hydroxyphenyl)pyruvate <=> (S)-4-Hydroxymandelate. 3-(4-Hydroxyphenyl)pyruvate + Oxygen <=> (S)-4-Hydroxymandelate + CO2 (R06632, EC 1.13.11.46). Catalysed by 4-hydroxymandelate synthase: C9F11_05655, C9F11_35070.
  (S)-4-Hydroxymandelate <=> 4-Hydroxyphenylglyoxylate. (S)-4-Hydroxymandelate + Oxygen <=> 4-Hydroxyphenylglyoxylate + Hydrogen peroxide (R06633, EC 1.1.3.46). Catalysed by 4-hydroxymandelate oxidase: C9F11_05465, lldD1 (C9F11_05660), lldD2 (C9F11_35075).
  4-Hydroxyphenylglyoxylate <=> L-4-Hydroxyphenylglycine. 4-Hydroxyphenylglyoxylate + L-Tyrosine <=> L-4-Hydroxyphenylglycine + 3-(4-Hydroxyphenyl)pyruvate (R06626, EC 2.6.1.103). Catalysed by (S)-3,5-dihydroxyphenylglycine transaminase: lysN1 (C9F11_05650), lysN6 (C9F11_35050).
  4-Hydroxyphenylacetate <=> 3,4-Dihydroxyphenylacetate. 4-Hydroxyphenylacetate + Oxygen + NADH + H+ <=> 3,4-Dihydroxyphenylacetate + NAD+ + H2O (R02698, EC 1.14.14.9). Catalysed by anthranilate 3-monooxygenase (FAD) / 4-hydroxyphenylacetate 3-monooxygenase: hpaH (C9F11_36140).
  Mandelonitrile <=> Prunasin. Prunasin + H2O <=> Mandelonitrile + D-Glucose (R02558, EC 3.2.1.21). Catalysed by beta-glucosidase: bglX (C9F11_34075); beta-glucosidase: bglA2 (C9F11_14195), C9F11_15505.
  Prunasin <=> Amygdalin. Prunasin + D-Glucose <=> Amygdalin + H2O (R02985, EC 3.2.1.21). Catalysed by beta-glucosidase: bglX; beta-glucosidase: bglA2, C9F11_15505.
  Quercetin <=> Isoquercitrin. Isoquercitrin + H2O <=> Quercetin + beta-D-Glucose (R13065, EC 3.2.1.21). Catalysed by beta-glucosidase: bglX; beta-glucosidase: bglA2, C9F11_15505.
  4-Coumaryl alcohol <=> p-Hydroxyphenyl lignin (R04007, EC 1.11.1.21). Catalysed by catalase-peroxidase: katG.
  Coniferyl alcohol <=> Guaiacyl lignin (R02596, EC 1.11.1.21). Catalysed by catalase-peroxidase: katG.
  Sinapyl alcohol <=> Syringyl lignin (R03919, EC 1.11.1.21). Catalysed by catalase-peroxidase: katG.
  Itaconate <=> Itaconyl-CoA. ATP + Itaconate + CoA <=> ADP + Orthophosphate + Itaconyl-CoA (R02404, EC 6.2.1.5). Catalysed by succinyl-CoA synthetase alpha subunit: sucD1, sucD2; succinyl-CoA synthetase beta subunit: sucC1, sucC2.
  Itaconate <=> Itaconyl-CoA. Succinyl-CoA + Itaconate <=> Succinate + Itaconyl-CoA (R02407, EC 2.8.3.-). Catalysed by itaconate CoA-transferase: frc1.
  D-Fructose 6-phosphate <=> D-Fructose 1,6-bisphosphate. Diphosphate + D-Fructose 6-phosphate <=> Orthophosphate + D-Fructose 1,6-bisphosphate (R00764, EC 2.7.1.90). Catalysed by ATP-dependent phosphofructokinase / diphosphate-dependent phosphofructokinase: pfp, pfkA1, pfkA2.
  GTP <=> Guanosine 3'-diphosphate 5'-triphosphate. ATP + GTP <=> AMP + Guanosine 3'-diphosphate 5'-triphosphate (R00429, EC 2.7.6.5). Catalysed by GTP diphosphokinase / guanosine-3',5'-bis(diphosphate) 3'-diphosphatase: relA1 (C9F11_07905), relA2 (C9F11_29815).
  Guanosine 3'-diphosphate 5'-triphosphate <=> Guanosine 3',5'-bis(diphosphate). Guanosine 3'-diphosphate 5'-triphosphate + H2O <=> Guanosine 3',5'-bis(diphosphate) + Orthophosphate (R03409, EC 3.6.1.11, 3.6.1.40). Catalysed by exopolyphosphatase / guanosine-5'-triphosphate,3'-diphosphate pyrophosphatase: gppA (C9F11_17100), ppx1 (C9F11_23495), ppx2 (C9F11_33570).
  Guanosine 3',5'-bis(diphosphate) <=> GDP. Guanosine 3',5'-bis(diphosphate) + H2O <=> GDP + Diphosphate (R00336, EC 3.1.7.2). Catalysed by GTP diphosphokinase / guanosine-3',5'-bis(diphosphate) 3'-diphosphatase: relA1, relA2.
  GDP <=> GTP. GTP + Pyruvate <=> GDP + Phosphoenolpyruvate (R00430, EC 2.7.1.40). Catalysed by pyruvate kinase: pyk1, pyk2.
  GTP <=> 3',5'-Cyclic GMP. GTP <=> 3',5'-Cyclic GMP + Diphosphate (R00434, EC 4.6.1.1). Catalysed by adenylate cyclase: C9F11_25820.
  Guanine <=> GMP. GMP + Diphosphate <=> Guanine + 5-Phospho-alpha-D-ribose 1-diphosphate (R01229, EC 2.4.2.8). Catalysed by hypoxanthine phosphoribosyltransferase: hpt (C9F11_23220).
  Xanthine <=> Xanthosine 5'-phosphate. Xanthosine 5'-phosphate + Diphosphate <=> Xanthine + 5-Phospho-alpha-D-ribose 1-diphosphate (R02142, EC 2.4.2.8). Catalysed by hypoxanthine phosphoribosyltransferase: hpt.
  Xanthosine 5'-phosphate <=> Xanthosine. Xanthosine 5'-phosphate + H2O <=> Xanthosine + Orthophosphate (R02719, EC 3.1.3.5). Catalysed by 5'-nucleotidase: yhcR; 5'-nucleotidase: nagD.
  Xanthosine <=> Xanthine. Xanthosine + Orthophosphate <=> Xanthine + alpha-D-Ribose 1-phosphate (R02297, EC 2.4.2.1). Catalysed by purine-nucleoside phosphorylase: punA.
  dGTP <=> dGMP. dGTP + H2O <=> dGMP + Diphosphate (R01855, EC 3.6.1.-). Catalysed by XTP/dITP diphosphohydrolase: rdgB (C9F11_15985).
  dGTP <=> Deoxyguanosine. dGTP + H2O <=> Deoxyguanosine + Triphosphate (R01856, EC 3.1.5.1). Catalysed by dGTPase: dgt (C9F11_13865).
  Deoxyguanosine <=> dGMP. dGMP + H2O <=> Deoxyguanosine + Orthophosphate (R01968, EC 3.1.3.5). Catalysed by 5'-nucleotidase: yhcR; 5'-nucleotidase: nagD.
  Deoxyguanosine <=> Guanine. Deoxyguanosine + Orthophosphate <=> Guanine + 2-Deoxy-D-ribose 1-phosphate (R01969, EC 2.4.2.1). Catalysed by purine-nucleoside phosphorylase: punA.
  Dihydrofolate <=> Folate. Dihydrofolate + NAD+ <=> Folate + NADH + H+ (R02235, EC 1.5.1.3). Catalysed by dihydrofolate reductase: folA.
  Folate <=> Tetrahydrofolate. Tetrahydrofolate + 2 NAD+ <=> Folate + 2 NADH + 2 H+ (R00937, EC 1.5.1.3). Catalysed by dihydrofolate reductase: folA.
  Tetrahydrofolate <=> 10-Formyltetrahydrofolate. 10-Formyltetrahydrofolate + H2O <=> Formate + Tetrahydrofolate (R00944, EC 3.5.1.10). Catalysed by formyltetrahydrofolate deformylase: purU (C9F11_18405).
  Folinic acid <=> 5,10-Methenyltetrahydrofolate. ATP + Folinic acid + H+ <=> ADP + Orthophosphate + 5,10-Methenyltetrahydrofolate (R02301, EC 6.3.3.2). Catalysed by 5-formyltetrahydrofolate cyclo-ligase: C9F11_17570.
  Tetrahydrofolate <=> 10-Formyltetrahydrofolate. L-Methionyl-tRNA + 10-Formyltetrahydrofolate <=> Tetrahydrofolate + N-Formylmethionyl-tRNA (R03940, EC 2.1.2.9). Catalysed by methionyl-tRNA formyltransferase: fmt (C9F11_07710), arnA (C9F11_40005).
  Tetrahydrofolate <=> 5,10-Methenyltetrahydrofolate. 5'-Phosphoribosylglycinamide + 5,10-Methenyltetrahydrofolate + H2O <=> 5'-Phosphoribosyl-N-formylglycinamide + Tetrahydrofolate (R04326, EC 2.1.2.2). Catalysed by phosphoribosylglycinamide formyltransferase 1: purN.
  Folate <=> Tetrahydrofolate. Tetrahydrofolate + 2 NADP+ <=> Folate + 2 NADPH + 2 H+ (R00940, EC 1.5.1.3). Catalysed by dihydrofolate reductase: folA.
  Dihydrofolate <=> Folate. Dihydrofolate + NADP+ <=> Folate + NADPH + H+ (R02236, EC 1.5.1.3). Catalysed by dihydrofolate reductase: folA.
  Thiosulfate <=> Sulfite. Thiosulfate + Cyanide ion <=> Sulfite + Thiocyanate (R01931, EC 2.8.1.1). Catalysed by thiosulfate/3-mercaptopyruvate sulfurtransferase: C9F11_19255, sseA.
  Adenylyl sulfate <=> P1,P4-Bis(5'-adenosyl)tetraphosphate. Adenylyl sulfate + ATP <=> Sulfate + P1,P4-Bis(5'-adenosyl)tetraphosphate (R01618, EC 2.7.7.53). Catalysed by ATP adenylyltransferase: C9F11_07990.
  AMP <=> Adenosine. ATP + Adenosine <=> ADP + AMP (R00185, EC 2.7.1.20). Catalysed by adenosine kinase: adoK (C9F11_12110).
  Adenosine <=> Adenine. Adenosine + Orthophosphate <=> Adenine + alpha-D-Ribose 1-phosphate (R01561, EC 2.4.2.1). Catalysed by purine-nucleoside phosphorylase: punA; purine-nucleoside/S-methyl-5'-thioadenosine phosphorylase / adenosine deaminase: yfiH.
  AMP <=> Adenine. AMP + Diphosphate <=> Adenine + 5-Phospho-alpha-D-ribose 1-diphosphate (R00190, EC 2.4.2.7). Catalysed by adenine phosphoribosyltransferase: apt (C9F11_07910).
  P1,P4-Bis(5'-adenosyl)tetraphosphate <=> ADP. ADP + ATP <=> Orthophosphate + P1,P4-Bis(5'-adenosyl)tetraphosphate (R00126, EC 2.7.7.53). Catalysed by ATP adenylyltransferase: C9F11_07990.
  ATP <=> 3',5'-Cyclic AMP. ATP <=> 3',5'-Cyclic AMP + Diphosphate (R00089, EC 4.6.1.1). Catalysed by adenylate cyclase: C9F11_25820.
  3',5'-Cyclic AMP <=> AMP. 3',5'-Cyclic AMP + H2O <=> AMP (R00191, EC 3.1.4.53). Catalysed by 3',5'-cyclic-AMP phosphodiesterase: cpdA (C9F11_30930).
  dATP <=> dADP. dATP + Pyruvate <=> dADP + Phosphoenolpyruvate (R01138, EC 2.7.1.40). Catalysed by pyruvate kinase: pyk1, pyk2.
  dADP <=> dAMP. ATP + dAMP <=> ADP + dADP (R01547, EC 2.7.4.3). Catalysed by adenylate kinase: adk.
  dAMP <=> Deoxyadenosine. dAMP + H2O <=> Deoxyadenosine + Orthophosphate (R02088, EC 3.1.3.5). Catalysed by 5'-nucleotidase: yhcR; 5'-nucleotidase: nagD.
  Deoxyadenosine <=> Deoxyinosine. Deoxyadenosine + H2O <=> Deoxyinosine + Ammonia (R02556, EC 3.5.4.4). Catalysed by adenosine deaminase: C9F11_24535, C9F11_25665.
  Deoxyadenosine <=> Adenine. Deoxyadenosine + Orthophosphate <=> Adenine + 2-Deoxy-D-ribose 1-phosphate (R02557, EC 2.4.2.1). Catalysed by purine-nucleoside phosphorylase: punA.
  Methanesulfonic acid <=> Sulfite. Methanesulfonic acid + Reduced FMN + Oxygen <=> FMN + Sulfite + H2O + Formaldehyde (R10206, EC 1.14.14.34, 1.14.14.5). Catalysed by FMN reductase: C9F11_02260; alkanesulfonate monooxygenase: ssuD1 (C9F11_05355), ssuD4 (C9F11_36710).
  Cob(I)yrinate a,c diamide <=> Adenosyl cobyrinate a,c diamide. Cob(I)yrinate a,c diamide + ATP <=> Adenosyl cobyrinate a,c diamide + Triphosphate (R05220, EC 2.5.1.17). Catalysed by cob(I)alamin adenosyltransferase: C9F11_27830; cob(I)alamin adenosyltransferase: cobO.
  1-(5'-Phosphoribosyl)-5-amino-4-imidazolecarboxamide <=> 5-Amino-4-imidazolecarboxyamide. 1-(5'-Phosphoribosyl)-5-amino-4-imidazolecarboxamide + Diphosphate <=> 5-Amino-4-imidazolecarboxyamide + 5-Phospho-alpha-D-ribose 1-diphosphate (R04378, EC 2.4.2.7). Catalysed by adenine phosphoribosyltransferase: apt.
  Inosine <=> Hypoxanthine. Inosine + H2O <=> Hypoxanthine + D-Ribose (R01770, EC 3.2.2.2). Catalysed by inosine/uridine nucleosidase: rihB (C9F11_40985).
  Hypoxanthine <=> Adenine. Adenine + H2O <=> Hypoxanthine + Ammonia (R01244, EC 3.5.4.2). Catalysed by adenine deaminase: C9F11_14270.
  Hypoxanthine <=> Deoxyinosine. Deoxyinosine + Orthophosphate <=> Hypoxanthine + 2-Deoxy-D-ribose 1-phosphate (R02748, EC 2.4.2.1). Catalysed by purine-nucleoside phosphorylase: punA.
  IMP <=> Hypoxanthine. IMP + Diphosphate <=> Hypoxanthine + 5-Phospho-alpha-D-ribose 1-diphosphate (R01132, EC 2.4.2.8). Catalysed by hypoxanthine phosphoribosyltransferase: hpt.
  IMP <=> GMP. IMP + Ammonia + NADP+ <=> GMP + NADPH + H+ (R01134, EC 1.7.1.7). Catalysed by GMP reductase: guaB1 (C9F11_07665).
  Dimethylallyl diphosphate <=> tRNA containing 6-isopentenyladenosine. Dimethylallyl diphosphate + tRNA adenine <=> Diphosphate + tRNA containing 6-isopentenyladenosine (R01122, EC 2.5.1.75). Catalysed by tRNA dimethylallyltransferase: miaA (C9F11_29800).
  3-Methyl-2-oxobutanoic acid <=> L-Valine. L-Valine + Pyruvate <=> 3-Methyl-2-oxobutanoic acid + L-Alanine (R01215, EC 2.6.1.66). Catalysed by alanine-synthesizing transaminase: alaA1, alaA2.
  3-Methyl-2-oxobutanoic acid <=> L-Valine. L-Valine + H2O + NAD+ <=> 3-Methyl-2-oxobutanoic acid + Ammonia + NADH + H+ (R01434, EC 1.4.1.23, 1.4.1.9). Catalysed by leucine dehydrogenase: ldh1 (C9F11_03755); valine dehydrogenase (NAD+): vdh2 (C9F11_19695).
  3-Methyl-2-oxobutanoic acid <=> [Dihydrolipoyllysine-residue (2-methylpropanoyl)transferase] S-(2-methylpropanoyl)dihydrolipoyllysine. 3-Methyl-2-oxobutanoic acid + Enzyme N6-(lipoyl)lysine <=> [Dihydrolipoyllysine-residue (2-methylpropanoyl)transferase] S-(2-methylpropanoyl)dihydrolipoyllysine + CO2 (R01701, EC 1.2.4.4). Catalysed by 2-oxoisovalerate dehydrogenase E1 component subunit alpha: bkdA1, bkdA2; 2-oxoisovalerate dehydrogenase E1 component subunit beta: bkdB1, bkdB2; 2-oxoisovalerate dehydrogenase E1 component: pdhB.
  2-Oxobutanoate <=> 2-(alpha-Hydroxypropyl)thiamine diphosphate. 2-Oxobutanoate + Thiamin diphosphate <=> 2-(alpha-Hydroxypropyl)thiamine diphosphate + CO2 (R10996, EC 1.2.4.4). Catalysed by 2-oxoisovalerate dehydrogenase E1 component subunit alpha: bkdA1, bkdA2; 2-oxoisovalerate dehydrogenase E1 component subunit beta: bkdB1, bkdB2; 2-oxoisovalerate dehydrogenase E1 component: pdhB.
  2-(alpha-Hydroxypropyl)thiamine diphosphate <=> Enzyme N6-(S-propyldihydrolipoyl)lysine. 2-(alpha-Hydroxypropyl)thiamine diphosphate + Enzyme N6-(lipoyl)lysine <=> Enzyme N6-(S-propyldihydrolipoyl)lysine + Thiamin diphosphate (R10997, EC 1.2.4.4). Catalysed by 2-oxoisovalerate dehydrogenase E1 component subunit alpha: bkdA1, bkdA2; 2-oxoisovalerate dehydrogenase E1 component subunit beta: bkdB1, bkdB2; 2-oxoisovalerate dehydrogenase E1 component: pdhB.
  (S)-3-Methyl-2-oxopentanoic acid <=> L-Isoleucine. L-Isoleucine + NAD+ + H2O <=> (S)-3-Methyl-2-oxopentanoic acid + Ammonia + NADH + H+ (R02196, EC 1.4.1.9). Catalysed by leucine dehydrogenase: ldh1.
  (S)-3-Methyl-2-oxopentanoic acid <=> [Dihydrolipoyllysine-residue (2-methylpropanoyl)transferase] S-(2-methylbutanoyl)dihydrolipoyllysine. (S)-3-Methyl-2-oxopentanoic acid + Enzyme N6-(lipoyl)lysine <=> [Dihydrolipoyllysine-residue (2-methylpropanoyl)transferase] S-(2-methylbutanoyl)dihydrolipoyllysine + CO2 (R04225, EC 1.2.4.4). Catalysed by 2-oxoisovalerate dehydrogenase E1 component subunit alpha: bkdA1, bkdA2; 2-oxoisovalerate dehydrogenase E1 component subunit beta: bkdB1, bkdB2; 2-oxoisovalerate dehydrogenase E1 component: pdhB.
  (S)-2-Methylbutanoyl-CoA <=> [Dihydrolipoyllysine-residue (2-methylpropanoyl)transferase] S-(2-methylbutanoyl)dihydrolipoyllysine. (S)-2-Methylbutanoyl-CoA + Enzyme N6-(dihydrolipoyl)lysine <=> CoA + [Dihydrolipoyllysine-residue (2-methylpropanoyl)transferase] S-(2-methylbutanoyl)dihydrolipoyllysine (R03174, EC 2.3.1.168). Catalysed by 2-oxoisovalerate dehydrogenase E2 component (dihydrolipoyl transacylase): pdhC1.
  alpha-D-Glucose <=> D-Fructose (R00878, EC 5.3.1.5). Catalysed by xylose isomerase: xylA (C9F11_36480).
  D-Fructose <=> D-Fructose 6-phosphate. ATP + D-Fructose <=> ADP + D-Fructose 6-phosphate (R00760, EC 2.7.1.4). Catalysed by fructokinase: kdgK1 (C9F11_10920).
  D-Fructose 1-phosphate <=> Glycerone phosphate. D-Fructose 1-phosphate <=> Glycerone phosphate + D-Glyceraldehyde (R02568, EC 4.1.2.13). Catalysed by fructose-bisphosphate aldolase, class II: kbaY, fba.
  D-Fructose 1-phosphate <=> D-Fructose 1,6-bisphosphate. ATP + D-Fructose 1-phosphate <=> ADP + D-Fructose 1,6-bisphosphate (R13203, EC 2.7.1.56). Catalysed by 1-phosphofructokinase: lacC1 (C9F11_17655).
  D-Mannose <=> D-Mannose 6-phosphate. Protein N(pi)-phospho-L-histidine + D-Mannose <=> Protein histidine + D-Mannose 6-phosphate (R02630, EC 2.7.1.191). Catalysed by mannose PTS system EIIBCA component: manP (C9F11_16760).
  D-Fructose <=> D-Fructose 1-phosphate. Protein N(pi)-phospho-L-histidine + D-Fructose <=> Protein histidine + D-Fructose 1-phosphate (R03232, EC 2.7.1.202). Catalysed by fructose PTS system EIIBC or EIIC component: fruA (C9F11_17650).
  alpha-D-Glucose <=> beta-D-Glucose (R01602, EC 5.1.3.3). Catalysed by aldose 1-epimerase: C9F11_22315.
  beta-D-Glucose <=> beta-D-Glucose 6-phosphate. ATP + beta-D-Glucose <=> ADP + beta-D-Glucose 6-phosphate (R01600, EC 2.7.1.2). Catalysed by glucokinase: glkA1, glkA2, glkA3, nanK, glkA5.
  beta-D-Glucose <=> beta-D-Glucose 6-phosphate. Polyphosphate + beta-D-Glucose <=> Polyphosphate + beta-D-Glucose 6-phosphate (R02187, EC 2.7.1.63). Catalysed by polyphosphate glucokinase: ppgK.
  alpha-D-Glucose 6-phosphate <=> alpha-D-Glucose. Protein N(pi)-phospho-L-histidine + D-Glucose <=> Protein histidine + alpha-D-Glucose 6-phosphate (R02738, EC 2.7.1.199). Catalysed by sugar PTS system EIIA component: crr (C9F11_07215).
  CTP <=> CMP. CTP + H2O <=> CMP + Diphosphate (R00515, EC 3.6.1.-). Catalysed by nucleoside triphosphate pyrophosphatase: maf (C9F11_25790).
  CMP <=> Cytidine. CMP + H2O <=> Cytidine + Orthophosphate (R00511, EC 3.1.3.5). Catalysed by 5'-nucleotidase: yhcR; 5'-nucleotidase: nagD.
  Cytidine <=> Uridine. Cytidine + H2O <=> Uridine + Ammonia (R01878, EC 3.5.4.5). Catalysed by cytidine deaminase: cdd (C9F11_25630).
  Uridine <=> Uracil. Uridine + H2O <=> Uracil + D-Ribose (R01080, EC 3.2.2.3). Catalysed by inosine/uridine nucleosidase: rihB.
  Uracil <=> Cytosine. Cytosine + H2O <=> Uracil + Ammonia (R00974, EC 3.5.4.1). Catalysed by cytosine/creatinine deaminase: codA1 (C9F11_24480); cytosine/creatinine deaminase: tadA1 (C9F11_02760).
  Uracil <=> Pseudouridine 5'-phosphate. Uracil + D-Ribose 5-phosphate <=> Pseudouridine 5'-phosphate + H2O (R01055, EC 4.2.1.70). Catalysed by pseudouridylate synthase: psuG (C9F11_11020).
  CDP <=> CMP. ATP + CMP <=> ADP + CDP (R00512, EC 2.7.4.25). Catalysed by CMP/dCMP kinase: cmk (C9F11_09600).
  dCTP <=> dUTP. dCTP + H2O <=> dUTP + Ammonia (R02325, EC 3.5.4.13). Catalysed by dCTP deaminase: dcd (C9F11_22150).
  dUDP <=> dUMP. ATP + dUMP <=> ADP + dUDP (R02098, EC 2.7.4.9). Catalysed by dTMP kinase: tmk.
  D-Proline <=> 1-Pyrroline-2-carboxylate. D-Proline + Oxygen <=> 1-Pyrroline-2-carboxylate + Hydrogen peroxide (R02894, EC 1.4.3.3). Catalysed by D-amino-acid oxidase: C9F11_33210.
  Cadaverine <=> 5-Aminopentanal. Cadaverine + H2O + Oxygen <=> 5-Aminopentanal + Ammonia + Hydrogen peroxide (R06740, EC 1.4.3.21). Catalysed by primary-amine oxidase: maoI (C9F11_30980).
  L-Serine <=> Dehydroalanine. L-Serine <=> Dehydroalanine + H2O (R00590, EC 4.3.1.17). Catalysed by L-serine dehydratase: sdaA.
  L-Serine <=> L-Cysteine. L-Serine + Hydrogen sulfide <=> L-Cysteine + H2O (R00891, EC 4.2.1.22). Catalysed by cystathionine beta-synthase: cbs.
  L-Serine <=> 5,10-Methylenetetrahydromethanopterin. L-Serine + 5,6,7,8-Tetrahydromethanopterin <=> 5,10-Methylenetetrahydromethanopterin + Glycine + H2O (R09099, EC 2.1.2.1). Catalysed by glycine hydroxymethyltransferase: glyA1, glyA2, glyA3.
  D-Glycerate <=> 2-Hydroxy-3-oxopropanoate. D-Glycerate + NAD+ <=> 2-Hydroxy-3-oxopropanoate + NADH + H+ (R01745, EC 1.1.1.60). Catalysed by 2-hydroxy-3-oxopropionate reductase: garR4 (C9F11_31625).
  D-Glycerate <=> 2-Hydroxy-3-oxopropanoate. D-Glycerate + NADP+ <=> 2-Hydroxy-3-oxopropanoate + NADPH + H+ (R01747, EC 1.1.1.60). Catalysed by 2-hydroxy-3-oxopropionate reductase: garR4.
  Chitin <=> N-Acetyl-D-glucosamine. Chitin + H2O <=> N-Acetyl-D-glucosamine + Chitin (R01206, EC 3.2.1.14). Catalysed by chitinase: chiC (C9F11_07485), endo_I1 (C9F11_07600), chtA1 (C9F11_25735), chtA2 (C9F11_27810).
  Chitosan <=> D-Glucosaminide. Chitosan + H2O <=> D-Glucosaminide + Chitosan (R02833, EC 3.2.1.132). Catalysed by chitosanase: csn1 (C9F11_11400).
  Chitin <=> Chitobiose. Chitin + H2O <=> Chitobiose + Chitin (R02334, EC 3.2.1.14). Catalysed by chitinase: chiC, endo_I1, chtA1, chtA2.
  Chitobiose <=> N-Acetyl-D-glucosamine. Chitobiose + H2O <=> 2 N-Acetyl-D-glucosamine (R00022, EC 3.2.1.52). Catalysed by beta-N-acetylhexosaminidase: ybbD1 (C9F11_15310), ybbD2 (C9F11_27065), ybbD3 (C9F11_32760), ybbD4 (C9F11_35715); hexosaminidase: C9F11_15420, exo_I1, exo_I2.
  Uroporphyrinogen I <=> Coproporphyrinogen I. Uroporphyrinogen I <=> Coproporphyrinogen I + 4 CO2 (R04972, EC 4.1.1.37). Catalysed by uroporphyrinogen decarboxylase: hemE.
  Protoporphyrin <=> Magnesium protoporphyrin. ATP + Protoporphyrin + Magnesium cation + H2O <=> ADP + Orthophosphate + Magnesium protoporphyrin + 2 H+ (R03877, EC 6.6.1.1). Catalysed by magnesium chelatase subunit D: bchI (C9F11_10455).
  Heme <=> Heme O. Heme + H2O + trans,trans-Farnesyl diphosphate <=> Heme O + Diphosphate (R07411, EC 2.5.1.141). Catalysed by heme o synthase: ctaB (C9F11_10815).
  Heme O <=> Heme A. Heme O + H2O + 2 Acceptor <=> Heme A + 2 Reduced acceptor (R07412, EC 1.17.99.9). Catalysed by heme a synthase: ctaA (C9F11_10795).
  Heme <=> Biliverdin. Heme + 6 Reduced ferredoxin + 3 Oxygen + 6 H+ <=> Biliverdin + Fe2+ + CO + 6 Oxidized ferredoxin + 3 H2O (R11579, EC 1.14.15.20). Catalysed by heme oxygenase (biliverdin-producing, ferredoxin): hmuO (C9F11_12690).
  Hydroxyproline <=> L-1-Pyrroline-3-hydroxy-5-carboxylate. Hydroxyproline + NAD+ <=> L-1-Pyrroline-3-hydroxy-5-carboxylate + NADH + H+ (R03291, EC 1.5.1.2). Catalysed by pyrroline-5-carboxylate reductase: proC.
  Hydroxyproline <=> L-1-Pyrroline-3-hydroxy-5-carboxylate. Hydroxyproline + NADP+ <=> L-1-Pyrroline-3-hydroxy-5-carboxylate + NADPH + H+ (R03293, EC 1.5.1.2). Catalysed by pyrroline-5-carboxylate reductase: proC.
  L-Proline <=> D-Proline (R01255, EC 5.1.1.4). Catalysed by proline racemase: C9F11_04970, C9F11_05190.
  UMP <=> UTP. UTP + H2O <=> UMP + Diphosphate (R00662, EC 3.6.1.-). Catalysed by nucleoside triphosphate pyrophosphatase: maf.
  UMP <=> Uridine. UMP + H2O <=> Uridine + Orthophosphate (R00963, EC 3.1.3.5). Catalysed by 5'-nucleotidase: yhcR; 5'-nucleotidase: nagD.
  UMP <=> Uracil. UMP + Diphosphate <=> Uracil + 5-Phospho-alpha-D-ribose 1-diphosphate (R00966, EC 2.4.2.9). Catalysed by uracil phosphoribosyltransferase: upp (C9F11_19885); pyrimidine operon attenuation protein / uracil phosphoribosyltransferase: pyrR (C9F11_07785).
  Thiamin diphosphate <=> Thiamin monophosphate. Thiamin diphosphate + H2O <=> Thiamin monophosphate + Orthophosphate (R00615, EC 3.6.1.-). Catalysed by ribosome biogenesis GTPase / thiamine phosphate phosphatase: rsgA1, rsgA2.
  Thiamin diphosphate <=> Thiamin triphosphate. Thiamin diphosphate + ADP <=> Thiamin triphosphate + AMP (R11319, EC 2.7.4.3). Catalysed by adenylate kinase: adk.
  1-Phosphatidyl-D-myo-inositol <=> Inositol 1-phosphate. 1-Phosphatidyl-D-myo-inositol + H2O <=> Inositol 1-phosphate + 1,2-Diacyl-sn-glycerol (R03332, EC 3.1.4.3, 4.6.1.13). Catalysed by phospholipase C: plcN1 (C9F11_28520), plcN2 (C9F11_32870); 1-phosphatidylinositol phosphodiesterase: plcA (C9F11_28315).
  Inositol 1-phosphate <=> myo-Inositol. Inositol 1-phosphate + H2O <=> myo-Inositol + Orthophosphate (R01185, EC 3.1.3.25). Catalysed by myo-inositol-1(or 4)-monophosphatase: suhB1, suhB3.
  myo-Inositol <=> 2,4,6/3,5-Pentahydroxycyclohexanone. myo-Inositol + NAD+ <=> 2,4,6/3,5-Pentahydroxycyclohexanone + NADH + H+ (R01183, EC 1.1.1.18). Catalysed by myo-inositol 2-dehydrogenase / D-chiro-inositol 1-dehydrogenase: idhA (C9F11_31890), iolG2 (C9F11_40370).
  2,4,6/3,5-Pentahydroxycyclohexanone <=> 3D-3,5/4-Trihydroxycyclohexane-1,2-dione. 2,4,6/3,5-Pentahydroxycyclohexanone <=> 3D-3,5/4-Trihydroxycyclohexane-1,2-dione + H2O (R02782, EC 4.2.1.44). Catalysed by inosose dehydratase: iolE1 (C9F11_15200).
  3D-3,5/4-Trihydroxycyclohexane-1,2-dione <=> 5-Deoxy-D-glucuronate. 3D-3,5/4-Trihydroxycyclohexane-1,2-dione + H2O <=> 5-Deoxy-D-glucuronate (R08603, EC 3.7.1.22). Catalysed by 3D-(3,5/4)-trihydroxycyclohexane-1,2-dione acylhydrolase (decyclizing): iolD (C9F11_15180).
  5-Deoxy-D-glucuronate <=> 2-Deoxy-5-keto-D-gluconic acid (R08503, EC 5.3.1.30). Catalysed by 5-deoxy-glucuronate isomerase: iolB (C9F11_15185).
  1-Phosphatidyl-D-myo-inositol <=> Phosphatidyl-myo-inositol monomannoside. GDP-D-mannose + 1-Phosphatidyl-D-myo-inositol <=> GDP + Phosphatidyl-myo-inositol monomannoside (R12038, EC 2.4.1.345). Catalysed by phosphatidyl-myo-inositol alpha-mannosyltransferase: pimA (C9F11_07965).
  Triacylated phosphatidyl-myo-inositol monomannoside <=> Triacylated phosphatidyl-myo-inositol dimannoside. GDP-D-mannose + Triacylated phosphatidyl-myo-inositol monomannoside <=> GDP + Triacylated phosphatidyl-myo-inositol dimannoside (R12041, EC 2.4.1.346). Catalysed by phosphatidyl-myo-inositol dimannoside synthase: pimB (C9F11_11975).
  Triacylated phosphatidyl-myo-inositol dimannoside <=> Triacylated phosphatidyl-myo-inositol trimannoside. GDP-D-mannose + Triacylated phosphatidyl-myo-inositol dimannoside <=> GDP + Triacylated phosphatidyl-myo-inositol trimannoside (R11994, EC 2.4.1.-). Catalysed by alpha-1,6-mannosyltransferase: pimC (C9F11_07390).
  Phosphatidyl-myo-inositol monomannoside <=> Phosphatidyl-myo-inositol dimannoside. GDP-D-mannose + Phosphatidyl-myo-inositol monomannoside <=> GDP + Phosphatidyl-myo-inositol dimannoside (R12040, EC 2.4.1.346). Catalysed by phosphatidyl-myo-inositol dimannoside synthase: pimB.
  Menaquinone <=> Menaquinol. Menaquinone + H+ + NADH <=> Menaquinol + NAD+ (R02964, EC 1.6.5.2). Catalysed by NAD(P)H dehydrogenase (quinone): kefF1 (C9F11_03780); NAD(P)H dehydrogenase (quinone): pnpB (C9F11_29005); NAD(P)H dehydrogenase (quinone): qorB1 (C9F11_20375), qorB2 (C9F11_24360).
  4-Hydroxybenzoate <=> 3,4-Dihydroxybenzoate. 4-Hydroxybenzoate + Oxygen + NADPH + H+ <=> 3,4-Dihydroxybenzoate + NADP+ + H2O (R01298, EC 1.14.13.2). Catalysed by p-hydroxybenzoate 3-monooxygenase: pobA1 (C9F11_01115), pobA2 (C9F11_17070).
  2-Polyprenyl-6-methoxy-1,4-benzoquinone <=> 2-Polyprenyl-3-methyl-6-methoxy-1,4-benzoquinone. 2-Polyprenyl-6-methoxy-1,4-benzoquinone + S-Adenosyl-L-methionine <=> 2-Polyprenyl-3-methyl-6-methoxy-1,4-benzoquinone + S-Adenosyl-L-homocysteine (R08774). Catalysed by demethylmenaquinone methyltransferase / 2-methoxy-6-polyprenyl-1,4-benzoquinol methylase: ubiE4.
  Links Ubiquinol and Ubiquinone. 2 Ubiquinol + Oxygen + 4 H+ <=> 2 Ubiquinone + 2 H2O + 4 H+ (R11325, EC 7.1.1.7). Catalysed by cytochrome bd ubiquinol oxidase subunit I: cydA (C9F11_20515); cytochrome bd ubiquinol oxidase subunit II: cydB (C9F11_20510).
  L-Homocysteine <=> L-Methionine. S-Methyl-L-methionine + L-Homocysteine <=> 2 L-Methionine (R11063, EC 2.1.1.10). Catalysed by homocysteine S-methyltransferase: mmuM (C9F11_36900).
  meso-2,6-Diaminoheptanedioate <=> UDP-N-acetylmuramoyl-L-alanyl-gamma-D-glutamyl-meso-2,6-diaminopimelate. ATP + UDP-N-acetylmuramoyl-L-alanyl-D-glutamate + meso-2,6-Diaminoheptanedioate <=> ADP + Orthophosphate + UDP-N-acetylmuramoyl-L-alanyl-gamma-D-glutamyl-meso-2,6-diaminopimelate (R02788, EC 6.3.2.13). Catalysed by UDP-N-acetylmuramoyl-L-alanyl-D-glutamate--2,6-diaminopimelate ligase: murE (C9F11_11730).
  UDP-N-acetylmuramoyl-L-alanyl-gamma-D-glutamyl-meso-2,6-diaminopimelate <=> UDP-N-acetylmuramoyl-L-alanyl-D-glutamyl-6-carboxy-L-lysyl-D-alanyl-D-alanine. ATP + UDP-N-acetylmuramoyl-L-alanyl-gamma-D-glutamyl-meso-2,6-diaminopimelate + D-Alanyl-D-alanine <=> ADP + Orthophosphate + UDP-N-acetylmuramoyl-L-alanyl-D-glutamyl-6-carboxy-L-lysyl-D-alanyl-D-alanine (R04617, EC 6.3.2.10). Catalysed by UDP-N-acetylmuramoyl-tripeptide--D-alanyl-D-alanine ligase: murF1 (C9F11_11725), murF2 (C9F11_34965).
  UDP-N-acetylmuramoyl-L-alanyl-D-glutamyl-6-carboxy-L-lysyl-D-alanyl-D-alanine <=> Undecaprenyl-diphospho-N-acetylmuramoyl-L-alanyl-D-glutamyl-meso-2,6-diaminopimeloyl-D-alanyl-D-alanine. UDP-N-acetylmuramoyl-L-alanyl-D-glutamyl-6-carboxy-L-lysyl-D-alanyl-D-alanine + di-trans,poly-cis-Undecaprenyl phosphate <=> UMP + Undecaprenyl-diphospho-N-acetylmuramoyl-L-alanyl-D-glutamyl-meso-2,6-diaminopimeloyl-D-alanyl-D-alanine (R05630, EC 2.7.8.13). Catalysed by phospho-N-acetylmuramoyl-pentapeptide-transferase: mraY (C9F11_11720).
  Undecaprenyl-diphospho-N-acetylmuramoyl-L-alanyl-D-glutamyl-meso-2,6-diaminopimeloyl-D-alanyl-D-alanine <=> Undecaprenyl-diphospho-N-acetylmuramoyl-(N-acetylglucosamine)-L-alanyl-D-glutamyl-meso-2,6-diaminopimeloyl-D-alanyl-D-alanine. Undecaprenyl-diphospho-N-acetylmuramoyl-L-alanyl-D-glutamyl-meso-2,6-diaminopimeloyl-D-alanyl-D-alanine + UDP-N-acetyl-alpha-D-glucosamine <=> Undecaprenyl-diphospho-N-acetylmuramoyl-(N-acetylglucosamine)-L-alanyl-D-glutamyl-meso-2,6-diaminopimeloyl-D-alanyl-D-alanine + UDP (R05032, EC 2.4.1.227). Catalysed by UDP-N-acetylglucosamine--N-acetylmuramyl-(pentapeptide) pyrophosphoryl-undecaprenol N-acetylglucosamine transferase: murG1 (C9F11_11705), murG2 (C9F11_28030).
  Sucrose <=> D-Glucose + D-Fructose. Sucrose + H2O <=> D-Fructose + D-Glucose (R00801, EC 3.2.1.20). Catalysed by alpha-glucosidase: malL1 (C9F11_05595), yicI (C9F11_07240), malL2 (C9F11_12505).
  UDP-glucose <=> alpha,alpha'-Trehalose 6-phosphate. UDP-glucose + alpha-D-Glucose 6-phosphate <=> UDP + alpha,alpha'-Trehalose 6-phosphate (R02737, EC 2.4.1.15). Catalysed by trehalose 6-phosphate synthase: otsA (C9F11_18825).
  alpha,alpha'-Trehalose 6-phosphate <=> alpha,alpha-Trehalose. alpha,alpha'-Trehalose 6-phosphate + H2O <=> alpha,alpha-Trehalose + Orthophosphate (R02778, EC 3.1.3.12). Catalysed by trehalose 6-phosphate phosphatase: otsB (C9F11_18830).
  Cellobiose <=> D-Glucose. Cellobiose + H2O <=> 2 D-Glucose (R00306, EC 3.2.1.21). Catalysed by beta-glucosidase: bglX; beta-glucosidase: bglA2, C9F11_15505.
  Cellulose <=> Cellodextrin. Cellulose + H2O <=> Cellulose + Cellodextrin (R11307, EC 3.2.1.4). Catalysed by endoglucanase: casA (C9F11_07625), cenA1 (C9F11_11150), cenA2 (C9F11_15725), cenA3 (C9F11_28000).
  Cellodextrin <=> Cellobiose. Cellodextrin + (n-2) H2O <=> (n-2) D-Glucose + Cellobiose (R02887, EC 3.2.1.21). Catalysed by beta-glucosidase: bglX; beta-glucosidase: bglA2, C9F11_15505.
  Cellodextrin <=> Cellobiose (R11308, EC 3.2.1.4). Catalysed by endoglucanase: casA, cenA1, cenA2, cenA3.
  beta-D-Glucoside <=> D-Glucose. beta-D-Glucoside + H2O <=> D-Glucose + ROH (R03527, EC 3.2.1.21). Catalysed by beta-glucosidase: bglX; beta-glucosidase: bglA2, C9F11_15505.
  D-Glucuronolactone <=> D-Glucarate. D-Glucuronolactone + NAD+ + 2 H2O <=> D-Glucarate + NADH + H+ (R02957, EC 1.2.1.3). Catalysed by aldehyde dehydrogenase (NAD+): ald1, C9F11_09190, geoB1, yfmT, aldA, geoB2, alkH, ald4.
  D-Glucarate <=> 5-Dehydro-4-deoxy-D-glucarate. D-Glucarate <=> 5-Dehydro-4-deoxy-D-glucarate + H2O (R02752, EC 4.2.1.40). Catalysed by glucarate dehydratase: gudD (C9F11_14245).
  5-Dehydro-4-deoxy-D-glucarate <=> 2,5-Dioxopentanoate. 5-Dehydro-4-deoxy-D-glucarate <=> 2,5-Dioxopentanoate + H2O + CO2 (R02279, EC 4.2.1.41). Catalysed by 5-dehydro-4-deoxyglucarate dehydratase: C9F11_10605.
  2,5-Dioxopentanoate <=> 2-Oxoglutarate. 2,5-Dioxopentanoate + NAD+ + H2O <=> 2-Oxoglutarate + NADH + H+ (R11768, EC 1.2.1.-). Catalysed by alpha-ketoglutaric semialdehyde dehydrogenase: aldHT (C9F11_04975).
  D-Glucarate <=> 2-Dehydro-3-deoxy-D-glucarate. D-Glucarate <=> 2-Dehydro-3-deoxy-D-glucarate + H2O (R08056, EC 4.2.1.40). Catalysed by glucarate dehydratase: gudD.
  O-Succinyl-L-homoserine <=> 2-Oxobutanoate. O-Succinyl-L-homoserine + H2O <=> 2-Oxobutanoate + Succinate + Ammonia (R00999, EC 2.5.1.48). Catalysed by cystathionine gamma-synthase: metB.
  O-Succinyl-L-homoserine <=> L-Homocysteine. O-Succinyl-L-homoserine + Hydrogen sulfide <=> L-Homocysteine + Succinate (R01288, EC 2.5.1.48). Catalysed by cystathionine gamma-synthase: metB.
